A KEGG organism pathway
Organism: Corynebacterium pseudotuberculosis PAT10 (Prokaryotes > Bacteria > Actinomycetota > Corynebacterium)
Projected from a reference pathway through KEGG orthologs, so not all of it need apply to this organism.

Reaction sequence 1
(1) 3-Phospho-D-glycerate => 3-Phosphonooxypyruvate. 3-Phospho-D-glycerate + NAD+ <=> 3-Phosphonooxypyruvate + NADH + H+ (R01513, EC 1.1.1.95). Catalysed by D-3-phosphoglycerate dehydrogenase / 2-oxoglutarate reductase: serA (CpPAT10_0895).
(2) 3-Phosphonooxypyruvate => O-Phospho-L-serine. O-Phospho-L-serine + 2-Oxoglutarate <=> 3-Phosphonooxypyruvate + L-Glutamate (R04173, EC 2.6.1.52). Catalysed by phosphoserine aminotransferase: serC (CpPAT10_0605).
(3) O-Phospho-L-serine => L-Serine. O-Phospho-L-serine + H2O <=> L-Serine + Orthophosphate (R00582, EC 3.1.3.3). Catalysed by phosphoserine phosphatase: serB (CpPAT10_1665).

Reaction sequence 2 (genes listed for only part of it)
(1) D-Ribulose 5-phosphate + Formaldehyde => D-arabino-Hex-3-ulose 6-phosphate. Reaction R05338. No gene is listed for this step.
(2) D-arabino-Hex-3-ulose 6-phosphate => D-Fructose 6-phosphate. Reaction R05339. No gene is listed for this step.
(3) D-Fructose 6-phosphate => D-Fructose 1,6-bisphosphate. ATP + D-Fructose 6-phosphate <=> ADP + D-Fructose 1,6-bisphosphate (R00756, EC 2.7.1.11). Catalysed by ATP-dependent phosphofructokinase / diphosphate-dependent phosphofructokinase: pfkA (CpPAT10_0878).
(4) D-Fructose 1,6-bisphosphate <=> D-Glyceraldehyde 3-phosphate. D-Fructose 1,6-bisphosphate <=> Glycerone phosphate + D-Glyceraldehyde 3-phosphate (R01068, EC 4.1.2.13). Catalysed by fructose-bisphosphate aldolase, class II: fbaA (CpPAT10_1864).

Further reactions
- Glycine => L-Serine. 5,10-Methylenetetrahydrofolate + Glycine + H2O <=> Tetrahydrofolate + L-Serine (R00945, EC 2.1.2.1). Catalysed by glycine hydroxymethyltransferase: glyA (CpPAT10_0726).
- 2-Phospho-D-glycerate <=> Phosphoenolpyruvate. 2-Phospho-D-glycerate <=> Phosphoenolpyruvate + H2O (R00658, EC 4.2.1.11). Catalysed by enolase 1/2/3: eno (CpPAT10_0712).
- Phosphoenolpyruvate => Oxaloacetate. Orthophosphate + Oxaloacetate <=> H2O + Phosphoenolpyruvate + CO2 (R00345, EC 4.1.1.31). Catalysed by phosphoenolpyruvate carboxylase: ppc (CpPAT10_1102).
- Oxaloacetate => (S)-Malate. (S)-Malate + NAD+ <=> Oxaloacetate + NADH + H+ (R00342, EC 1.1.1.37). Catalysed by malate dehydrogenase: mdh (CpPAT10_1596).
- Acetate <=> Acetyl phosphate. ATP + Acetate <=> ADP + Acetyl phosphate (R00315, EC 2.7.2.1). Catalysed by acetate kinase: ackA (CpPAT10_1834).
- Acetyl phosphate <=> Acetyl-CoA. Acetyl-CoA + Orthophosphate <=> CoA + Acetyl phosphate (R00230, EC 2.3.1.8). Catalysed by phosphate acetyltransferase: eutD (CpPAT10_1835).
- (2R)-3-Sulfolactate => 3-Sulfopyruvate. (2R)-3-Sulfolactate + NAD+ <=> 3-Sulfopyruvate + NADH + H+ (R07136, EC 1.1.1.37). Catalysed by malate dehydrogenase: mdh.
- D-Fructose 1,6-bisphosphate => D-Fructose 6-phosphate. D-Fructose 1,6-bisphosphate + H2O <=> D-Fructose 6-phosphate + Orthophosphate (R00762, EC 3.1.3.11). Catalysed by fructose-1,6-bisphosphatase II: glpX (CpPAT10_0736).
- L-Serine => 5,10-Methylenetetrahydromethanopterin. L-Serine + 5,6,7,8-Tetrahydromethanopterin <=> 5,10-Methylenetetrahydromethanopterin + Glycine + H2O (R09099, EC 2.1.2.1). Catalysed by glycine hydroxymethyltransferase: glyA.
- 2-Phospho-D-glycerate <=> 3-Phospho-D-glycerate (R01518, EC 5.4.2.11). Catalysed by 2,3-bisphosphoglycerate-dependent phosphoglycerate mutase: gpmA (CpPAT10_0263).

This pathway is Methane metabolism - Corynebacterium pseudotuberculosis PAT10.
KEGG pathway cpz00680
Class: Metabolism > Energy metabolism

Modules complete in this genome
- Serine biosynthesis, glycerate-3P => serine (M00020)
